One subsystem of AGORA2 Helicobacter pylori Shi112, a genome-scale metabolic model of Helicobacter pylori Shi112, version 2.01: 11 reactions and 20 genes.
Reactions are grouped by the subsystem they have in other AGORA2 strains.

- Amide + Water <=> R total + Ammonium in the cytoplasm. Amide hydrolase, encoded by HPSH112_RS03155.
- 2,3-bisphosphonato-D-glycerate(5-) + ATP + proton <=> ADP + Cyclic 2,3-bisphospho-D-glycerate + hydrogenphosphate in the cytoplasm. cyclic 2,3-diphosphoglycerate synthase, encoded by HPSH112_RS02365.
- L-arginine + Glyceraldehyde 3-phosphate <=> proton + L-N2-(2-Carboxyethyl)arginine + hydrogenphosphate in the cytoplasm. D-Glyceraldehyde 3-phosphate phosphatase, encoded by WP_000346513.1 or HPSH112_RS03685.
- Carbon dioxide + Water <=> proton + Bicarbonate in the cytoplasm. Carboxylic Acid Dissociation (EC 4.2.1.1), encoded by WP_000642966.1 or HPSH112_RS00020 or WP_014535057.1 or HPSH112_RS05825 or WP_000650270.1.
- tRNA-Containing-N7-Methylguanine + S-Adenosyl-L-homocysteine + proton <=> tRNA-Guanine + S-Adenosyl-L-methionine in the cytoplasm. S-Adenosyl-L-Methionine:tRNA Guanine N7-Methyltransferase; (EC 2.1.1.33), encoded by WP_001050902.1 or WP_000862787.1 or WP_000344880.1 or WP_014662178.1.
- N-Substituted-Aminoacyl-tRNA + Water => N-Substituted-Amino-Acid + tRNA in the cytoplasm. Aminoacyl-tRNA Aminoacylhydrolase (EC 3.1.1.29), encoded by HPSH112_RS04430.
- 2-Hydroxymethylnaphthalene + Nicotinamide adenine dinucleotide <=> 2-Naphthaldehyde + proton + Nicotinamide adenine dinucleotide - reduced in the cytoplasm. alcohol:NAD+ oxidoreductase, encoded by HPSH112_RS05390.
- 1-Hydroxymethylnaphthalene + Nicotinamide adenine dinucleotide <=> 1-Naphthaldehyde + proton + Nicotinamide adenine dinucleotide - reduced in the cytoplasm. alcohol:NAD+ oxidoreductase, encoded by HPSH112_RS05390.
- Primary alcohol + Nicotinamide adenine dinucleotide <=> Aldehyde + proton + Nicotinamide adenine dinucleotide - reduced in the cytoplasm. primary_alcohol:NAD+ oxidoreductase, encoded by HPSH112_RS05390.
- Hydrogen peroxide + methanol => formaldehyde + 2 Water in the cytoplasm. Peroxidase (Multiple Substrates) (EC 1.11.1.21, 1.11.1.6, 1.11.1.7), encoded by HPSH112_RS02530 or WP_000247325.1 or WP_000719630.1 or HPSH112_RS02565 or WP_000961651.1.
- Secondary alcohol + Nicotinamide adenine dinucleotide <=> proton + Ketone + Nicotinamide adenine dinucleotide - reduced in the cytoplasm. Secondary_alcohol:NAD+ oxidoreductase, encoded by HPSH112_RS05390.

Genes: HPSH112_RS03155, HPSH112_RS02365, WP_000346513.1, HPSH112_RS03685, WP_000642966.1, HPSH112_RS00020, WP_014535057.1, HPSH112_RS05825, WP_000650270.1, WP_001050902.1, WP_000862787.1, WP_000344880.1, WP_014662178.1, HPSH112_RS04430, HPSH112_RS05390, HPSH112_RS02530, WP_000247325.1, WP_000719630.1, HPSH112_RS02565, WP_000961651.1

Subsystem: Miscellaneous